Citric Acid Cycle in Saccharomyces cerevisiae S288C
Subsystem of Results_151012_ethanol_0.25_iMM904_NADcorrected_1127_FTHFLm_YPEtoh_g_m_n_c (tlawrence3/Tasmanian-Devil), a genome-scale metabolic model of Saccharomyces cerevisiae S288C. It holds 14 reactions and 22 genes.
The model file names no subsystems; reactions are grouped by the subsystem or pathway that their identifiers have in BiGG, VMH, KEGG or MetaCyc, so a group may be only a fragment of its pathway.

reaction | equation | compartment | EC | gene rule | PMID
Aconitate hydratase | Citrate <=> Isocitrate | cytosol | 4.2.1.3 | ACO1 | -
R_ICDHy | Isocitrate => 2_Oxoglutarate + CO2 | cytosol | - | IDP2 | -
Fumarase | Fumarate <=> L_Malate | cytosol | 4.2.1.2 | FUM1 | -
Malate dehydrogenase | L_Malate <=> Oxaloacetate | cytosol | 1.1.1.299, 1.1.1.37 | MDH2 | -
Succinate dehydrogenase | Succinate <=> Fumarate | mitochondrion | 1.3.5.1 | (SDH3 and SDH1 and SDH2 and SHH4) or (SDH4 and SDH1 and SDH2 and SHH3) or (SDH4 and SDH9 and SDH3 and SDH2) or (SDH4 and SDH3 and SDH1 and SDH2) | -
Fumarase  mitochondrial | Fumarate <=> L_Malate | mitochondrion | 4.2.1.2 | FUM1 | -
Malate dehydrogenase  mitochondrial | L_Malate <=> Oxaloacetate | mitochondrion | 1.1.1.299, 1.1.1.37 | MDH1 | -
Citrate synthase | Acetyl_CoA + Oxaloacetate => Citrate + Coenzyme_A | mitochondrion | 2.3.3.1, 2.3.3.16, 2.3.3.3 | CIT1 or CIT3 | -
Aconitate hydratase | Citrate <=> Isocitrate | mitochondrion | 4.2.1.3 | ACO1 or ACO2 | -
Isocitrate dehydrogenase  NAD | Isocitrate => 2_Oxoglutarate + CO2 | mitochondrion | 1.1.1.286, 1.1.1.41 | IDH1 and IDH2 | -
Oxoglutarate dehydrogenase  lipoamide | 2_Oxoglutarate + Lipoamide <=> CO2 + S_Succinyldihydrolipoamide | mitochondrion | 1.2.4.2 | KGD1 and KGD2 and LPD1 | -
Oxoglutarate dehydrogenase  dihydrolipoamide S succinyltransferase | Coenzyme_A + S_Succinyldihydrolipoamide => Dihydrolipoamide + Succinyl_CoA | mitochondrion | 2.3.1.61 | KGD1 and KGD2 and LPD1 | -
Succinate  CoA ligase  ADP forming | Coenzyme_A + Succinate <=> Succinyl_CoA | mitochondrion | 6.2.1.5 | LSC2 and LSC1 | -
Succinate dehydrogenase  ubiquinone 6   mitochondrial | Ubiquinone_6 + Succinate <=> Fumarate + Ubiquinol_6 | mitochondrion | 1.3.5.1 | (SDH4 and SDH3 and SDH1 and SDH2) or (SDH3 and SDH1 and SDH2 and SHH4) or (SDH4 and SDH1 and SDH2 and SHH3) or (SDH4 and SDH9 and SDH3 and SDH2) | -